A KEGG organism pathway
Organism: Citrobacter portucalensis (Prokaryotes > Bacteria > Enterobacteria > Citrobacter) (part 2 of 2)
Projected from a reference pathway through KEGG orthologs, so not all of it need apply to this organism.

Further reactions
* Pyruvate <=> Phosphoenolpyruvate. ATP + Pyruvate <=> ADP + Phosphoenolpyruvate (R00200, EC 2.7.1.40). Catalysed by pyruvate kinase: pykF (FOB25_00980), pyk (FOB25_21520).
* Pyruvate <=> Acetyl-CoA. Pyruvate + CoA + NAD+ <=> Acetyl-CoA + CO2 + NADH + H+ (R00209, EC 1.2.1.104). Catalysed by pyruvate dehydrogenase E1 component: aceE (FOB25_07060); dihydrolipoyl dehydrogenase: lpdA (FOB25_07050); pyruvate dehydrogenase E2 component (dihydrolipoyllysine-residue acetyltransferase): aceF (FOB25_07055).
* Pyruvate <=> Acetyl-CoA. Acetyl-CoA + Formate <=> CoA + Pyruvate (R00212, EC 2.3.1.54). Catalysed by formate C-acetyltransferase: pflB (FOB25_03230), tdcE (FOB25_14325).
* Succinate semialdehyde <=> Succinate. Succinate semialdehyde + NAD+ + H2O <=> Succinate + NADH + H+ (R00713, EC 1.2.1.16, 1.2.1.24). Catalysed by succinate-semialdehyde dehydrogenase / glutarate-semialdehyde dehydrogenase: gabD; succinate-semialdehyde dehydrogenase: FOB25_00030.
* Succinate semialdehyde <=> Succinate. Succinate semialdehyde + NADP+ + H2O <=> Succinate + NADPH + H+ (R00714, EC 1.2.1.16, 1.2.1.79). Catalysed by succinate-semialdehyde dehydrogenase / glutarate-semialdehyde dehydrogenase: gabD; succinate-semialdehyde dehydrogenase: FOB25_00030.
* (S)-3-Hydroxybutanoyl-CoA <=> Acetoacetyl-CoA. (S)-3-Hydroxybutanoyl-CoA + NADP+ <=> Acetoacetyl-CoA + NADPH + H+ (R01976, EC 1.1.1.157). Catalysed by 3-hydroxybutyryl-CoA dehydrogenase: paaC, FOB25_23365.
* L-Glutamate <=> L-Glutamine. 2 L-Glutamate + NADP+ <=> L-Glutamine + 2-Oxoglutarate + NADPH + H+ (R00114, EC 1.4.1.13). Catalysed by glutamate synthase (NADPH) large chain: gltB; glutamate synthase (NADPH) small chain: FOB25_13885.
* L-Glutamate <=> 2-Oxoglutarate. L-Glutamate + NAD+ + H2O <=> 2-Oxoglutarate + Ammonia + NADH + H+ (R00243, EC 1.4.1.3). Catalysed by glutamate dehydrogenase (NAD(P)+): FOB25_21970.
* 2-Oxoglutarate <=> Succinyl-CoA. 2-Oxoglutarate + CoA + NAD+ <=> Succinyl-CoA + CO2 + NADH + H+ (R08549, EC 1.2.1.105). Catalysed by 2-oxoglutarate dehydrogenase E1 component: sucA (FOB25_04120); dihydrolipoyl dehydrogenase: lpdA; 2-oxoglutarate dehydrogenase E2 component (dihydrolipoamide succinyltransferase): odhB (FOB25_04115).
* 4-Aminobutanoate <=> Succinate semialdehyde. 4-Aminobutanoate + 2-Oxoglutarate <=> Succinate semialdehyde + L-Glutamate (R01648, EC 2.6.1.19). Catalysed by 4-aminobutyrate aminotransferase: FOB25_00830; 4-aminobutyrate aminotransferase / (S)-3-amino-2-methylpropionate transaminase / 5-aminovalerate transaminase: gabT.
* L-Glutamate <=> L-Glutamyl-tRNA(Glu). tRNA(Glu) + L-Glutamate + ATP <=> L-Glutamyl-tRNA(Glu) + Diphosphate + AMP (R05578, EC 6.1.1.17). Catalysed by glutamyl-tRNA synthetase: gltX (FOB25_18450).
* L-Glutamyl-tRNA(Glu) <=> (S)-4-Amino-5-oxopentanoate. L-Glutamyl-tRNA(Glu) + NADPH + H+ <=> (S)-4-Amino-5-oxopentanoate + tRNA(Glu) + NADP+ (R04109, EC 1.2.1.70). Catalysed by glutamyl-tRNA reductase: hemA (FOB25_22095).
* (S)-4-Amino-5-oxopentanoate <=> 5-Aminolevulinate. 5-Aminolevulinate <=> (S)-4-Amino-5-oxopentanoate (R02272, EC 5.4.3.8). Catalysed by glutamate-1-semialdehyde 2,1-aminomutase: hemL (FOB25_06815).
* 5-Aminolevulinate <=> Porphobilinogen. 2 5-Aminolevulinate <=> Porphobilinogen + 2 H2O (R00036, EC 4.2.1.24). Catalysed by porphobilinogen synthase: hemB (FOB25_05965).
* Porphobilinogen <=> Hydroxymethylbilane. 4 Porphobilinogen + H2O <=> Hydroxymethylbilane + 4 Ammonia (R00084, EC 2.5.1.61). Catalysed by hydroxymethylbilane synthase: hemC (FOB25_10970).
* Hydroxymethylbilane <=> Uroporphyrinogen III. Hydroxymethylbilane <=> Uroporphyrinogen III + H2O (R03165, EC 4.2.1.75). Catalysed by uroporphyrinogen-III synthase: hemD (FOB25_10975).
* Uroporphyrinogen III <=> Precorrin 2. 2 S-Adenosyl-L-methionine + Uroporphyrinogen III <=> 2 S-Adenosyl-L-homocysteine + Precorrin 2 (R03194, EC 2.1.1.107). Catalysed by uroporphyrin-III C-methyltransferase / precorrin-2 dehydrogenase / sirohydrochlorin ferrochelatase: cobA (FOB25_13135); uroporphyrin-III C-methyltransferase: cobA (FOB25_04055); uroporphyrin-III C-methyltransferase: hemX (FOB25_10980).
* Precorrin 2 <=> Sirohydrochlorin. Precorrin 2 + NAD+ <=> Sirohydrochlorin + NADH + H+ (R03947, EC 1.3.1.76). Catalysed by uroporphyrin-III C-methyltransferase / precorrin-2 dehydrogenase / sirohydrochlorin ferrochelatase: cobA.
* Isocitrate <=> Glyoxylate. Isocitrate <=> Succinate + Glyoxylate (R00479, EC 4.1.3.1). Catalysed by isocitrate/methylisocitrate lyase: aceA.
* 3-Phospho-D-glycerate <=> 3-Phosphonooxypyruvate. 3-Phospho-D-glycerate + NAD+ <=> 3-Phosphonooxypyruvate + NADH + H+ (R01513, EC 1.1.1.95). Catalysed by D-3-phosphoglycerate dehydrogenase / 2-oxoglutarate reductase: serA (FOB25_15685).
* Glycerone phosphate <=> Methylglyoxal. Glycerone phosphate <=> Methylglyoxal + Orthophosphate (R01016, EC 4.2.3.3). Catalysed by methylglyoxal synthase: mgsA (FOB25_02960).
* D-Ribose 5-phosphate <=> 5-Phospho-alpha-D-ribose 1-diphosphate. ATP + D-Ribose 5-phosphate <=> AMP + 5-Phospho-alpha-D-ribose 1-diphosphate (R01049, EC 2.7.6.1). Catalysed by ribose-phosphate pyrophosphokinase: FOB25_13220, FOB25_22080.
* L-Serine <=> O-Acetyl-L-serine. L-Serine + Acetyl-CoA <=> O-Acetyl-L-serine + CoA (R00586, EC 2.3.1.30). Catalysed by serine O-acetyltransferase: cysE (FOB25_12035).
* Hydrogen sulfide + O-Acetyl-L-serine <=> Acetate + L-Cysteine. O-Acetyl-L-serine + Hydrogen sulfide <=> L-Cysteine + Acetate (R00897, EC 2.5.1.47). Catalysed by cysteine synthase: FOB25_05530, cysK (FOB25_18365).
* L-Serine <=> 5,10-Methylenetetrahydromethanopterin. L-Serine + 5,6,7,8-Tetrahydromethanopterin <=> 5,10-Methylenetetrahydromethanopterin + Glycine + H2O (R09099, EC 2.1.2.1). Catalysed by glycine hydroxymethyltransferase: FOB25_17715.
* 2-Phospho-D-glycerate <=> 3-Phospho-D-glycerate (R01518, EC 5.4.2.11, 5.4.2.12). Catalysed by 2,3-bisphosphoglycerate-dependent phosphoglycerate mutase: gpmA (FOB25_03890); 2,3-bisphosphoglycerate-independent phosphoglycerate mutase: gpmM (FOB25_12010); 2,3-bisphosphoglycerate-dependent phosphoglycerate mutase: gpmB (FOB25_07670).
* alpha-D-Glucose 6-phosphate <=> beta-D-Fructose 6-phosphate (R02740, EC 5.3.1.9). Catalysed by glucose-6-phosphate isomerase: FOB25_09725.
* 4-Maleylacetoacetate <=> 4-Fumarylacetoacetate (R03181, EC 5.2.1.2). Catalysed by maleylacetoacetate isomerase: maiA (FOB25_19510).
* 2,5-Dihydroxybenzoate <=> Maleylpyruvate. 2,5-Dihydroxybenzoate + Oxygen <=> Maleylpyruvate (R02656, EC 1.13.11.4). Catalysed by gentisate 1,2-dioxygenase: gtdA (FOB25_19500).
* 3-Fumarylpyruvate <=> Fumarate + Pyruvate. 3-Fumarylpyruvate + H2O <=> Fumarate + Pyruvate (R01085, EC 3.7.1.20). Catalysed by fumarylpyruvate hydrolase: FOB25_19505.
* 4-Hydroxybenzoate <=> Phenol. 4-Hydroxybenzoate <=> Phenol + CO2 (R01238, EC 4.1.1.61). Catalysed by vanillate/4-hydroxybenzoate decarboxylase subunit C: FOB25_16420; flavin prenyltransferase: FOB25_16415, FOB25_18735; vanillate/4-hydroxybenzoate decarboxylase subunit D: FOB25_16425.
* Formate <=> CO2. Formate + NAD+ <=> H+ + CO2 + NADH (R00519, EC 1.17.1.9). Catalysed by formate dehydrogenase major subunit: fdnG (FOB25_10540); formate dehydrogenase iron-sulfur subunit: fdxH (FOB25_10545); formate dehydrogenase subunit gamma: fdoI (FOB25_10550).
* 3-Hydroxybenzoate <=> 2,5-Dihydroxybenzoate. 3-Hydroxybenzoate + Oxygen + NADH + H+ <=> 2,5-Dihydroxybenzoate + NAD+ + H2O (R02589, EC 1.14.13.24). Catalysed by 3-hydroxybenzoate 6-monooxygenase: FOB25_19515.
* S-(Hydroxymethyl)glutathione <=> S-Formylglutathione. S-(Hydroxymethyl)glutathione + NAD+ <=> S-Formylglutathione + NADH + H+ (R06983, EC 1.1.1.284). Catalysed by S-(hydroxymethyl)glutathione dehydrogenase / alcohol dehydrogenase: FOB25_22940.
* S-Formylglutathione <=> Formate. S-Formylglutathione + H2O <=> Formate + Glutathione (R00527, EC 3.1.2.12). Catalysed by S-formylglutathione hydrolase: fghA (FOB25_19430).
* D-Gluconic acid <=> 6-Phospho-D-gluconate. ATP + D-Gluconic acid <=> ADP + 6-Phospho-D-gluconate (R01737, EC 2.7.1.12). Catalysed by gluconokinase: gntK (FOB25_12845).
* D-Gluconic acid <=> 2-Keto-D-gluconic acid. D-Gluconic acid + NADP+ <=> 2-Keto-D-gluconic acid + NADPH + H+ (R01739, EC 1.1.1.215). Catalysed by glyoxylate/hydroxypyruvate/2-ketogluconate reductase: ghrB.
* 2-Dehydro-3-deoxy-D-gluconate <=> (4S)-4,6-Dihydroxy-2,5-dioxohexanoate. 2-Dehydro-3-deoxy-D-gluconate + NAD+ <=> (4S)-4,6-Dihydroxy-2,5-dioxohexanoate + NADH + H+ (R01542, EC 1.1.1.127). Catalysed by 2-dehydro-3-deoxy-D-gluconate 5-dehydrogenase: kduD (FOB25_01305), kduD (FOB25_15955).
* L-Aspartate 4-semialdehyde <=> (2S,4S)-4-Hydroxy-2,3,4,5-tetrahydrodipicolinate. L-Aspartate 4-semialdehyde + Pyruvate <=> (2S,4S)-4-Hydroxy-2,3,4,5-tetrahydrodipicolinate + H2O (R10147, EC 4.3.3.7). Catalysed by 4-hydroxy-tetrahydrodipicolinate synthase: dapA (FOB25_18070).
* L-2,4-Diaminobutanoate <=> 1,3-Diaminopropane. L-2,4-Diaminobutanoate <=> 1,3-Diaminopropane + CO2 (R07650, EC 4.1.1.86). Catalysed by L-2,4-diaminobutyrate decarboxylase: FOB25_22070.
* 3-Hydroxypimeloyl-CoA <=> 3-Oxopimeloyl-CoA. 3-Hydroxypimeloyl-CoA + NAD+ <=> 3-Oxopimeloyl-CoA + NADH + H+ (R05305, EC 1.1.1.35). Catalysed by 3-hydroxyacyl-CoA dehydrogenase / enoyl-CoA hydratase / 3-hydroxybutyryl-CoA epimerase: fadJ; 3-hydroxyacyl-CoA dehydrogenase / enoyl-CoA hydratase / 3-hydroxybutyryl-CoA epimerase / enoyl-CoA isomerase: fadB.
* 3-Oxopimeloyl-CoA <=> Glutaryl-CoA. 3-Oxopimeloyl-CoA + CoA <=> Glutaryl-CoA + Acetyl-CoA (R05586, EC 2.3.1.16). Catalysed by acetyl-CoA acyltransferase: fadA, fadI.
* Urea <=> HCO3- + Ammonia. Urea + 2 H2O <=> HCO3- + 2 Ammonia (R13420, EC 3.5.1.5). Catalysed by urease subunit alpha: ureC (FOB25_14880); urease subunit beta: FOB25_14885; urease subunit gamma: FOB25_14890.
* Ammonia <=> L-Glutamine. ATP + L-Glutamate + Ammonia <=> ADP + Orthophosphate + L-Glutamine (R00253, EC 6.3.1.2). Catalysed by glutamine synthetase: FOB25_10655.
* Dimethyl sulfide <=> Dimethyl sulfoxide. Dimethyl sulfide + Menaquinone + H2O <=> Dimethyl sulfoxide + Menaquinol (R09501, EC 1.8.5.3). Catalysed by anaerobic dimethyl sulfoxide reductase subunit A: dmsA (FOB25_03270); anaerobic dimethyl sulfoxide reductase subunit B: dmsB (FOB25_00190), dmsB (FOB25_03265); anaerobic dimethyl sulfoxide reductase subunit C: FOB25_03260.
* 3'-Phosphoadenylyl sulfate <=> Adenylyl sulfate. 3'-Phosphoadenylyl sulfate + H2O <=> Adenylyl sulfate + Orthophosphate (R00508, EC 3.1.3.7). Catalysed by 3'(2'), 5'-bisphosphate nucleotidase: cysQ (FOB25_08735).
* O-Succinyl-L-homoserine + Hydrogen sulfide <=> L-Homocysteine + Succinate (R01288, EC 2.5.1.48). Catalysed by cystathionine gamma-synthase: metB (FOB25_10250).
* Thiosulfate <=> Sulfite. Thiosulfate + Cyanide ion <=> Sulfite + Thiocyanate (R01931, EC 2.8.1.1). Catalysed by thiosulfate/3-mercaptopyruvate sulfurtransferase: sseA (FOB25_17890); thiosulfate sulfurtransferase: glpE (FOB25_12920); thiosulfate sulfurtransferase: pspE (FOB25_22625).
* Thiosulfate <=> Hydrogen sulfide. Thiosulfate + Menaquinol <=> Sulfite + Hydrogen sulfide + Menaquinone (R10149, EC 1.8.5.5). Catalysed by thiosulfate reductase / polysulfide reductase chain A: phsA (FOB25_20400); thiosulfate reductase electron transport protein: phsB (FOB25_20405); thiosulfate reductase cytochrome b subunit: FOB25_00910, FOB25_20410.
* Thiosulfate <=> Tetrathionate. Tetrathionate + 2 e- <=> 2 Thiosulfate (R10150). Catalysed by tetrathionate reductase subunit A: ttrA (FOB25_00960); tetrathionate reductase subunit B: ttrB (FOB25_00950); tetrathionate reductase subunit C: ttrC (FOB25_00955).
* Carbamoyl phosphate <=> Ammonia + CO2. ATP + Ammonia + HCO3- <=> ADP + Carbamoyl phosphate + H2O (R00150, EC 2.7.2.2). Catalysed by carbamate kinase: FOB25_15895.
* D-Glucose 1-phosphate <=> UDP-glucose. UTP + D-Glucose 1-phosphate <=> Diphosphate + UDP-glucose (R00289, EC 2.7.7.9). Catalysed by UTP--glucose-1-phosphate uridylyltransferase: galF (FOB25_20230), galU (FOB25_22270).
* UDP-glucose <=> UDP-glucuronate. UDP-glucose + H2O + 2 NAD+ <=> UDP-glucuronate + 2 NADH + 2 H+ (R00286, EC 1.1.1.22). Catalysed by UDPglucose 6-dehydrogenase: FOB25_20305, FOB25_20315.
* O-Phospho-L-serine <=> L-Serine. O-Phospho-L-serine + H2O <=> L-Serine + Orthophosphate (R00582, EC 3.1.3.3). Catalysed by phosphoserine phosphatase: FOB25_07705.
* (R)-Lactate <=> Pyruvate. (R)-Lactate + NAD+ <=> Pyruvate + NADH + H+ (R00704, EC 1.1.1.28). Catalysed by D-lactate dehydrogenase (quinone): FOB25_19555; D-lactate dehydrogenase: FOB25_22815.
* Ethanol <=> Acetaldehyde. Ethanol + NADP+ <=> Acetaldehyde + NADPH + H+ (R00746, EC 1.1.1.2). Catalysed by alcohol/geraniol dehydrogenase (NADP+): FOB25_08450; alcohol dehydrogenase (NADP+): FOB25_22705.
* Ethanol <=> Acetaldehyde. Ethanol + NAD+ <=> Acetaldehyde + NADH + H+ (R00754, EC 1.1.1.1). Catalysed by S-(hydroxymethyl)glutathione dehydrogenase / alcohol dehydrogenase: FOB25_22940; alcohol dehydrogenase: eutG (FOB25_18225); acetaldehyde dehydrogenase / alcohol dehydrogenase: adhE; alcohol dehydrogenase: fucO (FOB25_10495), yiaY (FOB25_12115).
* D-Fructose 1-phosphate <=> Glycerone phosphate. D-Fructose 1-phosphate <=> Glycerone phosphate + D-Glyceraldehyde (R02568, EC 4.1.2.13). Catalysed by fructose-bisphosphate aldolase, class II: FOB25_09430, FOB25_11810, FOB25_11815, fbaA; fructose-bisphosphate aldolase, class I: fbaB.
* D-Glucose 1-phosphate <=> alpha-D-Glucose. D-Glucose 1-phosphate + H2O <=> alpha-D-Glucose + Orthophosphate (R00947, EC 3.1.3.10). Catalysed by glucose-1-phosphatase: FOB25_02790; glucose-1-phosphatase: yihX (FOB25_10605).
* alpha-D-Glucose <=> beta-D-Glucose (R01602, EC 5.1.3.3). Catalysed by aldose 1-epimerase: galM (FOB25_03885), FOB25_10610.
* beta-D-Glucose <=> beta-D-Glucose 6-phosphate. ATP + beta-D-Glucose <=> ADP + beta-D-Glucose 6-phosphate (R01600, EC 2.7.1.2). Catalysed by glucokinase: FOB25_18505.
* alpha-D-Glucose <=> alpha-D-Glucose 6-phosphate. ATP + alpha-D-Glucose <=> ADP + alpha-D-Glucose 6-phosphate (R01786, EC 2.7.1.2). Catalysed by glucokinase: FOB25_18505.
* D-Glucose 1-phosphate <=> alpha-D-Glucose 6-phosphate (R00959, EC 5.4.2.2). Catalysed by phosphoglucomutase: FOB25_04250.
* Butanal <=> Butanoyl-CoA. Butanal + CoA + NAD+ <=> Butanoyl-CoA + NADH + H+ (R01172, EC 1.2.1.10). Catalysed by acetaldehyde dehydrogenase / alcohol dehydrogenase: adhE; acetaldehyde dehydrogenase: FOB25_06040.
* Butanoyl-CoA <=> Crotonoyl-CoA. Butanoyl-CoA + NAD+ <=> Crotonoyl-CoA + NADH + H+ (R01171, EC 1.3.1.44). Catalysed by enoyl-[acyl-carrier protein] reductase / trans-2-enoyl-CoA reductase (NAD+): FOB25_11120.
* myo-Inositol <=> 2,4,6/3,5-Pentahydroxycyclohexanone. myo-Inositol + NAD+ <=> 2,4,6/3,5-Pentahydroxycyclohexanone + NADH + H+ (R01183, EC 1.1.1.18). Catalysed by myo-inositol 2-dehydrogenase / D-chiro-inositol 1-dehydrogenase: iolG (FOB25_17215).
* 2,4,6/3,5-Pentahydroxycyclohexanone <=> 3D-3,5/4-Trihydroxycyclohexane-1,2-dione. 2,4,6/3,5-Pentahydroxycyclohexanone <=> 3D-3,5/4-Trihydroxycyclohexane-1,2-dione + H2O (R02782, EC 4.2.1.44). Catalysed by inosose dehydratase: iolE (FOB25_17245).
* 3D-3,5/4-Trihydroxycyclohexane-1,2-dione <=> 5-Deoxy-D-glucuronate. 3D-3,5/4-Trihydroxycyclohexane-1,2-dione + H2O <=> 5-Deoxy-D-glucuronate (R08603, EC 3.7.1.22). Catalysed by 3D-(3,5/4)-trihydroxycyclohexane-1,2-dione acylhydrolase (decyclizing): iolD (FOB25_17210).
* 5-Deoxy-D-glucuronate <=> 2-Deoxy-5-keto-D-gluconic acid (R08503, EC 5.3.1.30). Catalysed by 5-deoxy-glucuronate isomerase: iolB (FOB25_17250).
* 2-Deoxy-5-keto-D-gluconic acid <=> 2-Deoxy-5-keto-D-gluconic acid 6-phosphate. 2-Deoxy-5-keto-D-gluconic acid + ATP <=> 2-Deoxy-5-keto-D-gluconic acid 6-phosphate + ADP (R05661, EC 2.7.1.92). Catalysed by 5-dehydro-2-deoxygluconokinase: iolC (FOB25_17240).
* Benzoyl phosphate <=> Benzoate. Benzoyl phosphate + H2O <=> Benzoate + Orthophosphate (R01421, EC 3.6.1.7). Catalysed by acylphosphatase: FOB25_02925.
* D-Glucuronate <=> D-Fructuronate (R01482, EC 5.3.1.12). Catalysed by glucuronate isomerase: uxaC.
* Pyridoxamine <=> Pyridoxal. Pyridoxamine + H2O + Oxygen <=> Pyridoxal + Ammonia + Hydrogen peroxide (R01710, EC 1.4.3.5). Catalysed by pyridoxamine 5'-phosphate oxidase: pdxH (FOB25_00495).
* Pyridoxine <=> Pyridoxal. Pyridoxine + Oxygen <=> Pyridoxal + Hydrogen peroxide (R01711, EC 1.4.3.5). Catalysed by pyridoxamine 5'-phosphate oxidase: pdxH.
* L-Homoserine <=> O-Phospho-L-homoserine. ATP + L-Homoserine <=> ADP + O-Phospho-L-homoserine (R01771, EC 2.7.1.39). Catalysed by homoserine kinase: thrB (FOB25_07615).
* O-Phospho-L-homoserine <=> L-Threonine. O-Phospho-L-homoserine + H2O <=> L-Threonine + Orthophosphate (R01466, EC 4.2.3.1). Catalysed by threonine synthase: thrC (FOB25_07610).
* L-Threonine <=> Glycine. L-Threonine <=> Glycine + Acetaldehyde (R00751, EC 4.1.2.48). Catalysed by threonine aldolase: ltaE (FOB25_19755).
* L-Homoserine <=> L-Aspartate 4-semialdehyde. L-Homoserine + NAD+ <=> L-Aspartate 4-semialdehyde + NADH + H+ (R01773, EC 1.1.1.3). Catalysed by bifunctional aspartokinase / homoserine dehydrogenase 1: thrA; bifunctional aspartokinase / homoserine dehydrogenase 2: FOB25_10245.
* L-Homoserine <=> L-Aspartate 4-semialdehyde. L-Homoserine + NADP+ <=> L-Aspartate 4-semialdehyde + NADPH + H+ (R01775, EC 1.1.1.3). Catalysed by bifunctional aspartokinase / homoserine dehydrogenase 1: thrA; bifunctional aspartokinase / homoserine dehydrogenase 2: FOB25_10245.
* L-Homoserine <=> O-Succinyl-L-homoserine. Succinyl-CoA + L-Homoserine <=> CoA + O-Succinyl-L-homoserine (R01777, EC 2.3.1.46). Catalysed by homoserine O-succinyltransferase/O-acetyltransferase: metA (FOB25_09875).
* Pectin <=> Pectate. Pectin + n H2O <=> n Methanol + Pectate (R02362, EC 3.1.1.11). Catalysed by pectinesterase: FOB25_03825.
* L-Rhamnose <=> L-Rhamnulose (R02437, EC 5.3.1.14). Catalysed by L-rhamnose isomerase: rhaA (FOB25_10485).
* L-Rhamnulose <=> L-Rhamnulose 1-phosphate. ATP + L-Rhamnulose <=> ADP + L-Rhamnulose 1-phosphate (R03014, EC 2.7.1.5). Catalysed by rhamnulokinase: rhaB (FOB25_10480).
* L-Rhamnulose 1-phosphate <=> (S)-Lactaldehyde + Glycerone phosphate. L-Rhamnulose 1-phosphate <=> Glycerone phosphate + (S)-Lactaldehyde (R02263, EC 4.1.2.19). Catalysed by rhamnulose-1-phosphate aldolase: rhaD (FOB25_10490).
* (S)-Lactaldehyde <=> (S)-Lactate. (S)-Lactaldehyde + NAD+ + H2O <=> (S)-Lactate + NADH + H+ (R01446, EC 1.2.1.22). Catalysed by lactaldehyde dehydrogenase / glycolaldehyde dehydrogenase: aldA.
* D-Mannonate <=> D-Fructuronate. D-Mannonate + NAD+ <=> D-Fructuronate + NADH + H+ (R02454, EC 1.1.1.57). Catalysed by fructuronate reductase: FOB25_00145, FOB25_08035.
* Trimethylamine N-oxide <=> Trimethylamine. Trimethylamine + 2 Ferricytochrome c + H2O <=> Trimethylamine N-oxide + 2 Ferrocytochrome c + 2 H+ (R02560, EC 1.7.2.3). Catalysed by trimethylamine-N-oxide reductase (cytochrome c): torA (FOB25_05070), torA (FOB25_19335); trimethylamine-N-oxide reductase (cytochrome c): FOB25_05050.
* N-Succinyl-LL-2,6-diaminoheptanedioate <=> LL-2,6-Diaminoheptanedioate. N-Succinyl-LL-2,6-diaminoheptanedioate + H2O <=> Succinate + LL-2,6-Diaminoheptanedioate (R02734, EC 3.5.1.18). Catalysed by succinyl-diaminopimelate desuccinylase: dapE (FOB25_18105).
* LL-2,6-Diaminoheptanedioate <=> meso-2,6-Diaminoheptanedioate (R02735, EC 5.1.1.7). Catalysed by diaminopimelate epimerase: dapF (FOB25_10950).
* meso-2,6-Diaminoheptanedioate <=> L-Lysine. meso-2,6-Diaminoheptanedioate <=> L-Lysine + CO2 (R00451, EC 4.1.1.20). Catalysed by diaminopimelate decarboxylase: lysA (FOB25_15980).
* L-Fucose <=> L-Fuculose (R03163, EC 5.3.1.25, 5.3.1.3). Catalysed by L-fucose/D-arabinose isomerase: fucI (FOB25_16175).
* L-Fuculose <=> L-Fuculose 1-phosphate. ATP + L-Fuculose <=> ADP + L-Fuculose 1-phosphate (R03241, EC 2.7.1.51). Catalysed by L-fuculokinase: fucK (FOB25_16170).
* L-Fuculose 1-phosphate <=> (S)-Lactaldehyde + Glycerone phosphate. L-Fuculose 1-phosphate <=> Glycerone phosphate + (S)-Lactaldehyde (R02262, EC 4.1.2.17). Catalysed by L-fuculose-phosphate aldolase: fucA (FOB25_16190).
* D-Fructose <=> D-Fructose 1-phosphate. Protein N(pi)-phospho-L-histidine + D-Fructose <=> Protein histidine + D-Fructose 1-phosphate (R03232, EC 2.7.1.202). Catalysed by fructose PTS system EIIA component: FOB25_11795; fructose PTS system EIIB component: FOB25_11800; fructose PTS system EIIBC or EIIC component: FOB25_11805, fruA (FOB25_19380).
* 2-Carboxy-2,5-dihydro-5-oxofuran-2-acetate <=> 3-Carboxy-cis,cis-muconate (R03307, EC 5.5.1.2). Catalysed by 3-carboxy-cis,cis-muconate cycloisomerase: FOB25_16585.
* 2-Carboxy-2,5-dihydro-5-oxofuran-2-acetate <=> 2-Oxo-2,3-dihydrofuran-5-acetate. 2-Carboxy-2,5-dihydro-5-oxofuran-2-acetate <=> 2-Oxo-2,3-dihydrofuran-5-acetate + CO2 (R03470, EC 4.1.1.44). Catalysed by 4-carboxymuconolactone decarboxylase: FOB25_22695.
* Geraniol <=> Geranial. Geraniol + NADP+ <=> Geranial + NADPH + H+ (R03581, EC 1.1.1.183). Catalysed by alcohol/geraniol dehydrogenase (NADP+): FOB25_08450.
* 7-Methyl-3-oxo-6-octenoyl-CoA <=> 5-Methylhex-4-enoyl-CoA + Acetyl-CoA. 7-Methyl-3-oxo-6-octenoyl-CoA + CoA <=> 5-Methylhex-4-enoyl-CoA + Acetyl-CoA (R08091, EC 2.3.1.16). Catalysed by acetyl-CoA acyltransferase: fadA, fadI.
* (2E)-5-Methylhexa-2,4-dienoyl-CoA <=> 3-Hydroxy-5-methylhex-4-enoyl-CoA. (2E)-5-Methylhexa-2,4-dienoyl-CoA + H2O <=> 3-Hydroxy-5-methylhex-4-enoyl-CoA (R08093, EC 4.2.1.17). Catalysed by enoyl-CoA hydratase: FOB25_01995; 3-hydroxyacyl-CoA dehydrogenase / enoyl-CoA hydratase / 3-hydroxybutyryl-CoA epimerase: fadJ; 3-hydroxyacyl-CoA dehydrogenase / enoyl-CoA hydratase / 3-hydroxybutyryl-CoA epimerase / enoyl-CoA isomerase: fadB.
* 3-Hydroxy-5-methylhex-4-enoyl-CoA <=> 5-Methyl-3-oxo-4-hexenoyl-CoA. 3-Hydroxy-5-methylhex-4-enoyl-CoA + NAD+ <=> 5-Methyl-3-oxo-4-hexenoyl-CoA + NADH + H+ (R08094, EC 1.1.1.35). Catalysed by 3-hydroxyacyl-CoA dehydrogenase / enoyl-CoA hydratase / 3-hydroxybutyryl-CoA epimerase: fadJ; 3-hydroxyacyl-CoA dehydrogenase / enoyl-CoA hydratase / 3-hydroxybutyryl-CoA epimerase / enoyl-CoA isomerase: fadB.
* 5-Methyl-3-oxo-4-hexenoyl-CoA <=> 3-Methylcrotonyl-CoA. 5-Methyl-3-oxo-4-hexenoyl-CoA + CoA <=> 3-Methylcrotonyl-CoA + Acetyl-CoA (R08095, EC 2.3.1.16). Catalysed by acetyl-CoA acyltransferase: fadA, fadI.
* O-Phospho-L-serine <=> 3-Phosphonooxypyruvate. O-Phospho-L-serine + 2-Oxoglutarate <=> 3-Phosphonooxypyruvate + L-Glutamate (R04173, EC 2.6.1.52). Catalysed by phosphoserine aminotransferase: serC (FOB25_03210).
* 2,3,4,5-Tetrahydrodipicolinate <=> (2S,4S)-4-Hydroxy-2,3,4,5-tetrahydrodipicolinate. 2,3,4,5-Tetrahydrodipicolinate + NAD+ + H2O <=> (2S,4S)-4-Hydroxy-2,3,4,5-tetrahydrodipicolinate + NADH + H+ (R04198, EC 1.17.1.8). Catalysed by 4-hydroxy-tetrahydrodipicolinate reductase: dapB (FOB25_07490).
* 2,3,4,5-Tetrahydrodipicolinate <=> (2S,4S)-4-Hydroxy-2,3,4,5-tetrahydrodipicolinate. 2,3,4,5-Tetrahydrodipicolinate + NADP+ + H2O <=> (2S,4S)-4-Hydroxy-2,3,4,5-tetrahydrodipicolinate + NADPH + H+ (R04199, EC 1.17.1.8). Catalysed by 4-hydroxy-tetrahydrodipicolinate reductase: dapB.
* Protoanemonin <=> cis-Acetylacrylate. Protoanemonin + H2O <=> cis-Acetylacrylate (R05510, EC 3.1.1.45). Catalysed by carboxymethylenebutenolidase: FOB25_10860, FOB25_15170.
* 2,3,4,5-Tetrahydrodipicolinate <=> N-Succinyl-2-L-amino-6-oxoheptanedioate. Succinyl-CoA + 2,3,4,5-Tetrahydrodipicolinate + H2O <=> CoA + N-Succinyl-2-L-amino-6-oxoheptanedioate (R04365, EC 2.3.1.117). Catalysed by 2,3,4,5-tetrahydropyridine-2,6-dicarboxylate N-succinyltransferase: dapD (FOB25_06760).
* N-Succinyl-LL-2,6-diaminoheptanedioate <=> N-Succinyl-2-L-amino-6-oxoheptanedioate. N-Succinyl-LL-2,6-diaminoheptanedioate + 2-Oxoglutarate <=> N-Succinyl-2-L-amino-6-oxoheptanedioate + L-Glutamate (R04475, EC 2.6.1.17). Catalysed by acetylornithine/N-succinyldiaminopimelate aminotransferase: FOB25_13180.
* cis-4-Carboxymethylenebut-2-en-4-olide <=> 2-Maleylacetate. cis-4-Carboxymethylenebut-2-en-4-olide + H2O <=> 2-Maleylacetate (R03893, EC 3.1.1.45). Catalysed by carboxymethylenebutenolidase: FOB25_10860, FOB25_15170.
* trans-3-Chloro-2-propene-1-ol <=> trans-3-Chloroallyl aldehyde. trans-3-Chloro-2-propene-1-ol + NAD+ <=> trans-3-Chloroallyl aldehyde + NADH + H+ (R05233, EC 1.1.1.1). Catalysed by S-(hydroxymethyl)glutathione dehydrogenase / alcohol dehydrogenase: FOB25_22940; acetaldehyde dehydrogenase / alcohol dehydrogenase: adhE; alcohol dehydrogenase: fucO, yiaY.
* cis-3-Chloro-2-propene-1-ol <=> cis-3-Chloroallyl aldehyde. cis-3-Chloro-2-propene-1-ol + NAD+ <=> cis-3-Chloroallyl aldehyde + NADH + H+ (R05234, EC 1.1.1.1). Catalysed by S-(hydroxymethyl)glutathione dehydrogenase / alcohol dehydrogenase: FOB25_22940; acetaldehyde dehydrogenase / alcohol dehydrogenase: adhE; alcohol dehydrogenase: fucO, yiaY.
* Benzoylacetyl-CoA <=> Benzoyl-CoA. Benzoylacetyl-CoA + CoA <=> Benzoyl-CoA + Acetyl-CoA (R05506, EC 2.3.1.16). Catalysed by acetyl-CoA acyltransferase: fadA, fadI.
* 3-(2,3-Dihydroxyphenyl)propanoate <=> 2-Hydroxy-6-oxonona-2,4-diene-1,9-dioate. 3-(2,3-Dihydroxyphenyl)propanoate + Oxygen <=> 2-Hydroxy-6-oxonona-2,4-diene-1,9-dioate (R04376, EC 1.13.11.16). Catalysed by 2,3-dihydroxyphenylpropionate 1,2-dioxygenase: mhpB.
* 3-(3-Hydroxyphenyl)propanoic acid <=> 3-(2,3-Dihydroxyphenyl)propanoate. 3-(3-Hydroxyphenyl)propanoic acid + Oxygen + NADH + H+ <=> 3-(2,3-Dihydroxyphenyl)propanoate + H2O + NAD+ (R06786, EC 1.14.13.127). Catalysed by 3-(3-hydroxy-phenyl)propionate hydroxylase: FOB25_06060.
* Phenylpropanoate <=> cis-3-(Carboxy-ethyl)-3,5-cyclo-hexadiene-1,2-diol. Phenylpropanoate + Oxygen + NADH + H+ <=> cis-3-(Carboxy-ethyl)-3,5-cyclo-hexadiene-1,2-diol + NAD+ (R06782, EC 1.14.12.19). Catalysed by 3-phenylpropionate/trans-cinnamate dioxygenase ferredoxin reductase component: FOB25_17720; 3-phenylpropionate/trans-cinnamate dioxygenase subunit alpha: FOB25_17740; 3-phenylpropionate/trans-cinnamate dioxygenase subunit beta: FOB25_17735.
* cis-3-(Carboxy-ethyl)-3,5-cyclo-hexadiene-1,2-diol <=> 3-(2,3-Dihydroxyphenyl)propanoate. cis-3-(Carboxy-ethyl)-3,5-cyclo-hexadiene-1,2-diol + NAD+ <=> 3-(2,3-Dihydroxyphenyl)propanoate + NADH + H+ (R06784, EC 1.3.1.87). Catalysed by 2,3-dihydroxy-2,3-dihydrophenylpropionate dehydrogenase: hcaB.
* cis-2-Chloro-4-carboxymethylenebut-2-en-1,4-olide <=> 2-Chloromaleylacetate. cis-2-Chloro-4-carboxymethylenebut-2-en-1,4-olide + H2O <=> 2-Chloromaleylacetate (R05511, EC 3.1.1.45). Catalysed by carboxymethylenebutenolidase: FOB25_10860, FOB25_15170.
* trans-4-Carboxymethylenebut-2-en-4-olide <=> 2-Maleylacetate. trans-4-Carboxymethylenebut-2-en-4-olide + H2O <=> 2-Maleylacetate (R06838, EC 3.1.1.45). Catalysed by carboxymethylenebutenolidase: FOB25_10860, FOB25_15170.
* Biuret <=> Urea-1-carboxylate. Biuret + H2O <=> Urea-1-carboxylate + Ammonia (R05563, EC 3.5.1.84). Catalysed by biuret amidohydrolase: FOB25_16550.
* D-Mannonate <=> 2-Dehydro-3-deoxy-D-gluconate. D-Mannonate <=> 2-Dehydro-3-deoxy-D-gluconate + H2O (R05606, EC 4.2.1.8). Catalysed by mannonate dehydratase: uxuA (FOB25_08040), uxuA (FOB25_19320); mannonate dehydratase: rspA (FOB25_00155).
* 2,5-Dichloro-carboxymethylenebut-2-en-4-olide <=> 2,5-Dichloro-4-oxohex-2-enedioate. 2,5-Dichloro-carboxymethylenebut-2-en-4-olide + H2O <=> 2,5-Dichloro-4-oxohex-2-enedioate (R06835, EC 3.1.1.45). Catalysed by carboxymethylenebutenolidase: FOB25_10860, FOB25_15170.
* 1-Hydroxymethylnaphthalene <=> 1-Naphthaldehyde. 1-Hydroxymethylnaphthalene + NAD+ <=> 1-Naphthaldehyde + NADH + H+ (R06917, EC 1.1.1.1). Catalysed by S-(hydroxymethyl)glutathione dehydrogenase / alcohol dehydrogenase: FOB25_22940; acetaldehyde dehydrogenase / alcohol dehydrogenase: adhE; alcohol dehydrogenase: fucO, yiaY.
* (2-Naphthyl)methanol <=> 2-Naphthaldehyde. (2-Naphthyl)methanol + NAD+ <=> 2-Naphthaldehyde + NADH + H+ (R06927, EC 1.1.1.1). Catalysed by S-(hydroxymethyl)glutathione dehydrogenase / alcohol dehydrogenase: FOB25_22940; acetaldehyde dehydrogenase / alcohol dehydrogenase: adhE; alcohol dehydrogenase: fucO, yiaY.
* 3-Hydroxy-5-oxohexanoate <=> 3-Hydroxy-5-oxohexanoyl-CoA. 3-Hydroxy-5-oxohexanoate + Acetyl-CoA <=> 3-Hydroxy-5-oxohexanoyl-CoA + Acetate (R07832, EC 2.8.3.8). Catalysed by acetate CoA-transferase: FOB25_01120.
* Trinitrotoluene <=> 4-Hydroxylamino-2,6-dinitrotoluene. Trinitrotoluene + 2 NADPH + 2 H+ <=> 4-Hydroxylamino-2,6-dinitrotoluene + 2 NADP+ + H2O (R08014, EC 1.-.-.-). Catalysed by nitroreductase: nfsA (FOB25_03390); nitroreductase / dihydropteridine reductase: nfsB (FOB25_04915).
* 2,4-Diamino-6-nitrotoluene <=> 2,4-Diamino-6-hydroxylaminotoluene (R08034, EC 1.12.99.6). Catalysed by hydrogenase large subunit: hyaB (FOB25_06270), hybC (FOB25_15200); hydrogenase small subunit: FOB25_06265, hybO (FOB25_15185).
* Trinitrotoluene <=> 4-Hydroxylamino-2,6-dinitrotoluene. Trinitrotoluene + 2 NADH + 2 H+ <=> 4-Hydroxylamino-2,6-dinitrotoluene + 2 NAD+ + H2O (R08017, EC 1.-.-.-). Catalysed by nitroreductase: nfsA; nitroreductase / dihydropteridine reductase: nfsB.
* Trinitrotoluene <=> 2-Hydroxylamino-4,6-dinitrotoluene. Trinitrotoluene + 2 NADH + 2 H+ <=> 2-Hydroxylamino-4,6-dinitrotoluene + 2 NAD+ + H2O (R08042, EC 1.-.-.-). Catalysed by nitroreductase: nfsA; nitroreductase / dihydropteridine reductase: nfsB.
* Nerol <=> cis-Citral. Nerol + NADP+ <=> cis-Citral + NADPH + H+ (R08083, EC 1.1.1.183). Catalysed by alcohol/geraniol dehydrogenase (NADP+): FOB25_08450.
* 5-Fluoromuconolactone <=> 2-Maleylacetate. 5-Fluoromuconolactone + H2O <=> 2-Maleylacetate + Hydrofluoric acid (R08120, EC 3.1.1.45). Catalysed by carboxymethylenebutenolidase: FOB25_10860, FOB25_15170.
* 4-Fluoromuconolactone <=> 2-Maleylacetate. 4-Fluoromuconolactone + H2O <=> 2-Maleylacetate + Hydrofluoric acid (R08121, EC 3.1.1.45). Catalysed by carboxymethylenebutenolidase: FOB25_10860, FOB25_15170.
* 2,3,5-Trichlorodienelactone <=> 2,3,5-Trichloromaleylacetate. 2,3,5-Trichlorodienelactone + H2O <=> 2,3,5-Trichloromaleylacetate (R09136, EC 3.1.1.45). Catalysed by carboxymethylenebutenolidase: FOB25_10860, FOB25_15170.
* 3-Chloro-2-methyldienelactone <=> 3-Chloro-2-methylmaleylacetate. 3-Chloro-2-methyldienelactone + H2O <=> 3-Chloro-2-methylmaleylacetate (R09220, EC 3.1.1.45). Catalysed by carboxymethylenebutenolidase: FOB25_10860, FOB25_15170.
* 2-Chloro-5-methyl-cis-dienelactone <=> 2-Chloro-5-methylmaleylacetate. 2-Chloro-5-methyl-cis-dienelactone + H2O <=> 2-Chloro-5-methylmaleylacetate (R09222, EC 3.1.1.45). Catalysed by carboxymethylenebutenolidase: FOB25_10860, FOB25_15170.
* Ethanol <=> Acetaldehyde. Ethanol + Ubiquinone <=> Acetaldehyde + Ubiquinol (R09479, EC 1.1.5.5). Catalysed by alcohol dehydrogenase (quinone), cytochrome c subunit: FOB25_00840.
* 1D-chiro-Inositol <=> 1-Keto-D-chiro-inositol. 1D-chiro-Inositol + NAD+ <=> 1-Keto-D-chiro-inositol + NADH + H+ (R09951, EC 1.1.1.369). Catalysed by myo-inositol 2-dehydrogenase / D-chiro-inositol 1-dehydrogenase: iolG.
* Methanesulfonic acid <=> Sulfite. Methanesulfonic acid + Reduced FMN + Oxygen <=> FMN + Sulfite + H2O + Formaldehyde (R10206, EC 1.14.14.34, 1.14.14.5). Catalysed by FMN reductase: ssuE (FOB25_03060); alkanesulfonate monooxygenase: ssuD (FOB25_03070).
* 2-Amino-2-deoxy-D-gluconate <=> D-Glucosaminate-6-phosphate. 2-Amino-2-deoxy-D-gluconate + Protein N(pi)-phospho-L-histidine <=> D-Glucosaminate-6-phosphate + Protein histidine (R10407, EC 2.7.1.203). Catalysed by D-glucosaminate PTS system EIIA component: FOB25_11655; D-glucosaminate PTS system EIIB component: FOB25_11660; D-glucosaminate PTS system EIIC component: FOB25_11665; D-glucosaminate PTS system EIID component: FOB25_11670.
* D-Glucosaminate-6-phosphate <=> 2-Dehydro-3-deoxy-6-phospho-D-gluconate. D-Glucosaminate-6-phosphate <=> 2-Dehydro-3-deoxy-6-phospho-D-gluconate + Ammonia (R10408, EC 4.3.1.29). Catalysed by D-glucosaminate-6-phosphate ammonia-lyase: dgaE (FOB25_11675).
* 3,24-Dioxocholest-4-en-26-oyl-CoA <=> 3-Oxochol-4-en-24-oyl-CoA. 3,24-Dioxocholest-4-en-26-oyl-CoA + CoA <=> 3-Oxochol-4-en-24-oyl-CoA + Propanoyl-CoA (R13467, EC 2.3.1.16). Catalysed by acetyl-CoA acyltransferase: fadA, fadI.
* 3,22-Dioxochol-4-en-24-oyl-CoA <=> 3-Oxopregnene-20-carboxyl-CoA. 3,22-Dioxochol-4-en-24-oyl-CoA + CoA <=> 3-Oxopregnene-20-carboxyl-CoA + Acetyl-CoA (R13471, EC 2.3.1.16). Catalysed by acetyl-CoA acyltransferase: fadA, fadI.
* 3-[(3aS,4S,5R,7aS)-5-Hydroxy-7a-methyl-1-oxooctahydro-1H-inden-4-yl]-3-oxopropanoyl-CoA <=> (3aS,4S,5R,7aS)-5-Hydroxy-7a-methyl-1-oxooctahydro-1H-indene-4-carboxyl-CoA + Acetyl-CoA. 3-[(3aS,4S,5R,7aS)-5-Hydroxy-7a-methyl-1-oxooctahydro-1H-inden-4-yl]-3-oxopropanoyl-CoA + CoA <=> (3aS,4S,5R,7aS)-5-Hydroxy-7a-methyl-1-oxooctahydro-1H-indene-4-carboxyl-CoA + Acetyl-CoA (R13479, EC 2.3.1.16). Catalysed by acetyl-CoA acyltransferase: fadA, fadI.
* 9-Carboxy-6-methyl-3,7-dioxononanoyl-CoA <=> 7-Carboxy-4-methyl-5-oxoheptanoyl-CoA. 9-Carboxy-6-methyl-3,7-dioxononanoyl-CoA + CoA <=> 7-Carboxy-4-methyl-5-oxoheptanoyl-CoA + Acetyl-CoA (R13483, EC 2.3.1.16). Catalysed by acetyl-CoA acyltransferase: fadA, fadI.

Other genes on the map
* kduI (FOB25_15950): 5-dehydro-4-deoxy-D-glucuronate isomerase [K01815; EC 5.3.1.17]
* fucU (FOB25_16165): L-fucose mutarotase [K02431; EC 5.1.3.29]
* torC (FOB25_05075): pentaheme c-type cytochrome TorC [K03532]
* torC (FOB25_19330): pentaheme c-type cytochrome TorC [K03532]
* torD (FOB25_05065): molecular chaperone TorD [K03533]
* torD (FOB25_19340): molecular chaperone TorD [K03533]
* fdx (FOB25_17870): ferredoxin, 2Fe-2S [K04755]
* FOB25_05055: cytochrome C [K07821]
* FOB25_15965: cupin domain-containing protein [K26933; EC 4.2.99.25]

Name of this pathway: Microbial metabolism in diverse environments - Citrobacter portucalensis
KEGG pathway cpot01120

Modules complete in this genome
* Pentose phosphate pathway (Pentose phosphate cycle) (M00004)
* Pentose phosphate pathway, oxidative phase, glucose-6P => ribulose-5P (M00006)
* Pentose phosphate pathway, non-oxidative phase, fructose-6P => ribose-5P (M00007)
* Entner-Doudoroff pathway, glucose-6P => glyceraldehyde-3P + pyruvate (M00008)
* Assimilatory sulfate reduction, sulfate => H2S (M00176)
* Trans-cinnamate degradation, trans-cinnamate => acetyl-CoA (M00545)
* Ascorbate degradation, ascorbate => D-xylulose-5P (M00550)
* Assimilatory nitrate reduction, nitrate => ammonia (M00531)
* Dissimilatory nitrate reduction, nitrate => ammonia (M00530)
* Galacturonate degradation, bacteria, galacturonate => pyruvate + glyceraldehyde-3P (M00631)
* Phosphate acetyltransferase-acetate kinase pathway, acetyl-CoA => acetate (M00579)
* CAM (Crassulacean acid metabolism), dark (M00168)
* Lysine degradation, bacteria, L-lysine => succinate (M00956)
* Methylcitrate cycle (M00982)

Related pathways
* Glycolysis / Gluconeogenesis; Citrate cycle (TCA cycle); Pentose phosphate pathway; Fructose and mannose metabolism; Ascorbate and aldarate metabolism; Purine metabolism; Glycine, serine and threonine metabolism; Lysine biosynthesis; Lysine degradation; Tyrosine metabolism; Phenylalanine metabolism; Chlorocyclohexane and chlorobenzene degradation; Benzoate degradation; Fluorobenzoate degradation; Phosphonate and phosphinate metabolism; Inositol phosphate metabolism; Pyruvate metabolism; Dioxin degradation; Xylene degradation; Toluene degradation; Chloroalkane and chloroalkene degradation; Naphthalene degradation; Aminobenzoate degradation; Glyoxylate and dicarboxylate metabolism; Nitrotoluene degradation; Methane metabolism; Carbon fixation by Calvin cycle; Other carbon fixation pathways; Vitamin B6 metabolism; Nicotinate and nicotinamide metabolism; Atrazine degradation; Pinene, camphor and geraniol degradation; Nitrogen metabolism; Sulfur metabolism; Caprolactam degradation
